Automatically generated from KEGG database (eljungqvist/eciGEL): Ubiquinone and other terpenoid-quinone biosynthesis, Tyrosine metabolism, Phenylalanine, tyrosine and tryptophan biosynthesis, Novobiocin biosynthesis, Isoquinoline alkaloid biosynthesis
Organism: an organism or community that the file does not name
6 reactions and 3 genes.

1. L-tyrosine:2-oxoglutarate aminotransferase, EC 2.6.1.1, 2.6.1.5, 2.6.1.9, 2.6.1.57
   2-Oxoglutarate + L-Tyrosine -> L-Glutamate + 3-(4-Hydroxyphenyl)pyruvate  (cytosol)
   Genes: IB49_02630
   Note: Included by getKEGGModelForOrganism (using HMMs)

2. L-tyrosine:2-oxoglutarate aminotransferase (reversible), EC 2.6.1.1, 2.6.1.5, 2.6.1.9, 2.6.1.57
   L-Glutamate + 3-(4-Hydroxyphenyl)pyruvate -> 2-Oxoglutarate + L-Tyrosine  (cytosol)
   Genes: IB49_02630
   Note: Included by getKEGGModelForOrganism (using HMMs)

3. L-tyrosine:2-oxoglutarate aminotransferase, EC 2.6.1.1, 2.6.1.5, 2.6.1.9, 2.6.1.57
   2-Oxoglutarate + L-Tyrosine -> L-Glutamate + 3-(4-Hydroxyphenyl)pyruvate  (cytosol)
   Genes: IB49_06635
   Note: Included by getKEGGModelForOrganism (using HMMs)

4. L-tyrosine:2-oxoglutarate aminotransferase (reversible), EC 2.6.1.1, 2.6.1.5, 2.6.1.9, 2.6.1.57
   L-Glutamate + 3-(4-Hydroxyphenyl)pyruvate -> 2-Oxoglutarate + L-Tyrosine  (cytosol)
   Genes: IB49_06635
   Note: Included by getKEGGModelForOrganism (using HMMs)

5. L-tyrosine:2-oxoglutarate aminotransferase, EC 2.6.1.1, 2.6.1.5, 2.6.1.9, 2.6.1.57
   2-Oxoglutarate + L-Tyrosine -> L-Glutamate + 3-(4-Hydroxyphenyl)pyruvate  (cytosol)
   Genes: IB49_03080
   Note: Included by getKEGGModelForOrganism (using HMMs)

6. L-tyrosine:2-oxoglutarate aminotransferase (reversible), EC 2.6.1.1, 2.6.1.5, 2.6.1.9, 2.6.1.57
   L-Glutamate + 3-(4-Hydroxyphenyl)pyruvate -> 2-Oxoglutarate + L-Tyrosine  (cytosol)
   Genes: IB49_03080
   Note: Included by getKEGGModelForOrganism (using HMMs)